One subsystem of Path2Models BMID000000141341, a genome-scale metabolic model of Bordetella parapertussis (strain 12822 / ATCC BAA-587 / NCTC 13253): 3 reactions and 3 genes.
The model assigns no subsystems; reactions are grouped by the KEGG pathway of their KEGG reaction, so a group may be only a fragment of its pathway. Arrows are two-way because the pipeline did not curate directions.

1. R06885, EC 4.2.1.-
   H2O + 4,4'-dihydroxy-alpha-methylstilbene ⇌ 1,2-bis(4-hydroxyphenyl)propan-2-ol  (intracellular)
   Genes: BPP2728
   KEGG R06885

2. R09105, EC 3.1.1.-
   H(+) + 4-hydroxybenzoate + hydroquinone ⇌ 4-Hydroxyphenyl-4-hydroxybenzoate + H2O  (intracellular)
   Genes: BPP2767
   KEGG R09105

3. R06891, EC 1.1.1.-
   H(+) + NADH(2-) + 4'-hydroxyacetophenone ⇌ 4-(1-hydroxyethyl)phenol + NAD(+)  (intracellular)
   Genes: MetaCyc_BPP4380_MONOMER
   KEGG R06891

Subsystem: Bisphenol degradation